One subsystem of Model Exported from COBRA Toolbox (emilpaulitz/PCM), a genome-scale metabolic model of Arabidopsis thaliana: 10 reactions and 39 genes.

- 2-Phosphoglycerate <=> H2O, water + Phosphoenolpyruvate in the chloroplast. 2-phospho-D-glycerate hydro-lyase (phosphoenolpyruvate-forming) (EC 4.2.1.11), encoded by ENO1 [AT1G74030] or lcl_NC_003070.9_prot_NP_177543.1_11345.
- H2O, water + Fructose 1,6-bisphosphate => Orthophosphate + 2 H+, proton + D-Fructose 6-phosphate in the chloroplast. D-Fructose-1,6-bisphosphate 1-phosphohydrolase (EC 3.1.3.11), encoded by HCEF1 [AT3G54050] or lcl_NC_003074.8_prot_NP_001190083.1_7657 or lcl_NC_003074.8_prot_NP_190973.1_7656.
- Adenosine 5-triphosphate + H+, proton + D-Fructose 6-phosphate => Adenosine 5-diphosphate + Fructose 1,6-bisphosphate in the chloroplast. ATP:D-fructose-6-phosphate 1-phosphotransferase (EC 2.7.1.11), encoded by PFK5 [AT2G22480] or PFK4 [AT5G61580] or lcl_NC_003071.7_prot_NP_850025.1_2612 or lcl_NC_003076.8_prot_NP_001032120.1_9798 or lcl_NC_003076.8_prot_NP_200966.2_9797.
- Adenosine 5-triphosphate + 3-Phosphoglycerate <=> Adenosine 5-diphosphate + 3-Phospho-D-glyceroyl phosphate in the chloroplast. ATP:3-phospho-D-glycerate 1-phosphotransferase (EC 2.7.2.3), encoded by AT1G56190 or PGK1 [AT3G12780] or lcl_NC_003070.9_prot_NP_001117503.1_8397 or lcl_NC_003070.9_prot_NP_176015.1_8396 or lcl_NC_003070.9_prot_NP_178073.1_12308 or lcl_NC_003070.9_prot_NP_849907.1_12309 or lcl_NC_003074.8_prot_NP_187884.1_2288.
- Adenosine 5-diphosphate + Phosphoenolpyruvate + H+, proton => Adenosine 5-triphosphate + Pyruvate in the chloroplast. Pyr kinase (EC 2.7.1.40), encoded by (lcl_NC_003070.9_prot_NP_564402.1_5868 and lcl_NC_003074.8_prot_NP_566720.1_4280) or (lcl_NC_003074.8_prot_NP_566720.1_4280 and lcl_NC_003076.8_prot_NP_200104.1_8164).
- H2O, water + Adenosine 5-triphosphate + Pyruvate => Orthophosphate + Adenosine 5-monophosphate + Phosphoenolpyruvate + 2 H+, proton in the chloroplast. ATP:pyruvate,water phosphotransferase (EC 2.7.9.2), encoded by GRMZM2G412611_T01.CDS. Evidence and GPR from Uniprot or BRENDA
- NAD+ + Orthophosphate + Glyceraldehyde 3-phosphate <=> NADH + H+, proton + 3-Phospho-D-glyceroyl phosphate in the chloroplast. D-glyceraldehyde-3-phosphate:NAD+ oxidoreductase (phosphorylating) (EC 1.2.1.12, 1.2.1.59), encoded by lcl_NC_003070.9_prot_NP_173080.1_3112 or lcl_NC_003070.9_prot_NP_178071.1_12306.
- Fructose 1,6-bisphosphate <=> 4 H+, proton + Dihydroxyacetone phosphate + Glyceraldehyde 3-phosphate in the chloroplast. D-fructose-1,6-bisphosphate D-glyceraldehyde-3-phosphate-lyase (glycerone-phosphate-forming) (EC 4.1.2.13), encoded by PDE345 [AT2G01140] or FBA1 [AT2G21330] or FBA2 [AT4G38970] or lcl_NC_003071.7_prot_NP_001031386.1_2411 or lcl_NC_003071.7_prot_NP_001031387.1_2409 or lcl_NC_003071.7_prot_NP_178224.1_24 or lcl_NC_003071.7_prot_NP_565508.1_2410 or lcl_NC_003075.7_prot_NP_568049.1_7217 or lcl_NC_003075.7_prot_NP_974710.1_7218.
- Glyceraldehyde 3-phosphate <=> Dihydroxyacetone phosphate in the chloroplast. D-glyceraldehyde-3-phosphate aldose-ketose-isomerase (EC 5.3.1.1), encoded by TIM [AT2G21170] or lcl_NC_003071.7_prot_NP_001077931.1_2369 or lcl_NC_003071.7_prot_NP_001323967.1_2370 or lcl_NC_003071.7_prot_NP_179713.1_2371.
- 2-Phosphoglycerate <=> 3-Phosphoglycerate in the chloroplast. D-phosphoglycerate 2,3-phosphomutase (EC 5.4.2.11, 5.4.2.12), encoded by lcl_NC_003070.9_prot_NP_001321168.1_4178 or lcl_NC_003070.9_prot_NP_177928.2_12045 or lcl_NC_003070.9_prot_NP_564161.1_4179.

Subsystem: MetaCyc:glycolysis II (from fructose 6-phosphate)